# Cardiolipin Biosynthesis CL(a-15:0/17:0/i-20:0/a-21:0) (SMP0302613)

Organism: Mus musculus
Category: Metabolite Pathway / Metabolic

## Description
Cardiolipin (CL) is an important component of the inner mitochondrial membrane where it constitutes about 20% of the total lipid composition. It is essential for the optimal function of numerous enzymes that are involved in mitochondrial energy metabolism (Wikipedia). Cardiolipin biosynthesis occurs mainly in the mitochondria, but there also exists an alternative synthesis route for CDP-diacylglycerol that takes place in the endoplasmic reticulum. This second route may supplement this pathway. All membrane-localized enzymes are coloured dark green in the image. First, dihydroxyacetone phosphate (or glycerone phosphate) from glycolysis is used by the cytosolic enzyme glycerol-3-phosphate dehydrogenase [NAD(+)] to synthesize sn-glycerol 3-phosphate. Second, the mitochondrial outer membrane enzyme glycerol-3-phosphate acyltransferase esterifies an acyl-group to the sn-1 position of sn-glycerol 3-phosphate to form 1-acyl-sn-glycerol 3-phosphate (lysophosphatidic acid or LPA). Third, the enzyme 1-acyl-sn-glycerol-3-phosphate acyltransferase converts LPA into phosphatidic acid (PA or 1,2-diacyl-sn-glycerol 3-phosphate) by esterifying an acyl-group to the sn-2 position of the glycerol backbone. PA is then transferred to the inner mitochondrial membrane to continue cardiolipin synthesis. Fourth, magnesium-dependent phosphatidate cytidylyltransferase catalyzes the conversion of PA into CDP-diacylglycerol. Fifth, CDP-diacylglycerol--glycerol-3-phosphate 3-phosphatidyltransferase synthesizes phosphatidylglycerophosphate (PGP). Sixth, phosphatidylglycerophosphatase and protein-tyrosine phosphatase dephosphorylates PGP to form phosphatidylglycerol (PG). Last, cardiolipin synthase catalyzes the synthesis of cardiolipin by transferring a phosphatidyl group from a second CDP-diacylglycerol to PG. It requires a divalent metal cation cofactor.

## Reactions among these elements
1. Dihydroxyacetone phosphate + NADH => Glycerol 3-phosphate + NAD; enzyme: Glycerol-3-phosphate dehydrogenase [NAD(+)], cytoplasmic (Gpd1)

## Proteins
Glycerol-3-phosphate dehydrogenase [NAD(+)], cytoplasmic (Gpd1, P13707); Glycerol-3-phosphate dehydrogenase [NAD(+)], cytoplasmic (Gpd1, Q5DTS5); 1-Acyl-sn-glycerol-3-phosphate acyltransferase epsilon (Agpat5, Q9D1E8); 1-acyl-sn-glycerol-3-phosphate acyltransferase epsilon (Agpat5, Q8CGN6); Phosphatidate cytidylyltransferase 2 (Cds2, Q99L43); Phosphatidate cytidylyltransferase 2 (Cds2, Q6NSU1); CDP-diacylglycerol--glycerol-3-phosphate 3-phosphatidyltransferase, mitochondrial (Pgs1, Q8BHF7); CDP-diacylglycerol--glycerol-3-phosphate 3-phosphatidyltransferase, mitochondrial (Pgs1, Q8R4R7); Phosphatidylglycerophosphatase and protein-tyrosine phosphatase 1 (Ptpmt1, Q66GT5); Phosphatidylglycerophosphatase and protein-tyrosine phosphatase 1 (Ptpmt1, Q9D622); Glycerol-3-phosphate acyltransferase; Cardiolipin synthase

## Genes in the diagram
Gpam, Crls1

## Metabolites
Anteisopentadecanoyl-CoA; CDP-DG(i-20:0/a-21:0); Coenzyme A; Cytidine monophosphate; Cytidine triphosphate; Dihydroxyacetone phosphate; Glycerol 3-phosphate; Heptadecanoyl-CoA; Hydrogen Ion; NAD; NADH; PG(16:0/16:0); Phosphate; Pyrophosphate; Water

## References
PMID 3027100, PMID 3755721, PMID 3015943, PMID 1721057, PMID 16682971, PMID 16141072